The Consensus Genome-Scale Metabolic Model of Yeast (hongzhonglu/digital_cell_course): Nicotinate and nicotinamide metabolism
Organism: Saccharomyces cerevisiae S288C
16 reactions and 16 genes.

- H2O + NAD -> AMP + 2 H+ + NMN in the peroxisome. NAD diphosphatase (EC 3.6.1.22), encoded by NPY1.
- ATP + NAD -> ADP + H+ + NADP(+) in the cytoplasm. NAD kinase (EC 2.7.1.23, 2.7.1.86), encoded by YEF1 or UTR1. PMID 15978040.
- ATP + NAD -> ADP + H+ + NADP(+) in the mitochondrion. NAD kinase (EC 2.7.1.23, 2.7.1.86), encoded by YEF1 or UTR1 or POS5. PMID 15978040.
- H2O + NAD -> ADP-ribose + H+ + nicotinamide in the nucleus. NAD nucleosidase nuclear (EC 3.5.1.-), encoded by SIR2 or HST4 or HST1 or HST3 or HST2. PMID 17482543.
- ATP + deamido-NAD(+) + H2O + L-glutamine <-> AMP + diphosphate + H+ + L-glutamate + NAD in the nucleus. NAD synthase (EC 6.3.5.1), encoded by QNS1. PMID 12771147.
- ATP + NADH -> ADP + H+ + NADPH in the cytoplasm. NADH kinase (EC 2.7.1.23, 2.7.1.86), encoded by YEF1 or UTR1. PMID 15978040.
- ATP + NADH -> ADP + H+ + NADPH in the mitochondrion. NADH kinase mitochondrial (EC 2.7.1.23, 2.7.1.86), encoded by YEF1 or UTR1 or POS5. PMID 15978040.
- ATP + H+ + nicotinate + PRPP -> ADP + diphosphate + nicotinic acid D-ribonucleotide + phosphate in the mitochondrion. NAPRtase (EC 6.3.4.21), encoded by NPT1.
- H2O + nicotinamide -> ammonium + nicotinate in the cytoplasm. nicotinamidase (EC 3.5.1.19), encoded by PNC1.
- ATP + H+ + nicotinate + PRPP -> ADP + diphosphate + nicotinic acid D-ribonucleotide + phosphate in the cytoplasm. NAPRtase (EC 6.3.4.21), encoded by NPT1.
- ATP + H+ + nicotinic acid D-ribonucleotide -> deamido-NAD(+) + diphosphate in the cytoplasm. nicotinate-nucleotide adenylyltransferase (EC 2.7.7.1, 2.7.7.18), encoded by NMA2 or NMA1. PMID 15078171.
- ATP + deamido-NAD(+) + H2O + L-glutamine -> AMP + diphosphate + H+ + L-glutamate + NAD in the cytoplasm. NAD synthase (EC 6.3.5.1), encoded by QNS1. PMID 12771147.
- ATP + H+ + NMN -> diphosphate + NAD in the cytoplasm. nicotinamide-nucleotide adenylyltransferase (EC 2.7.7.1, 2.7.7.18), encoded by POF1 or NMA1. PMID 15078171.
- ATP + H+ + NMN -> diphosphate + NAD in the nucleus. nicotinamide-nucleotide adenylyltransferase (EC 2.7.7.1, 2.7.7.18), encoded by NMA2 or NMA1. PMID 15078171.
- 2 H+ + PRPP + quinolinate -> CO2 + diphosphate + nicotinic acid D-ribonucleotide in the cytoplasm. nicotinate-nucleotide diphosphorylase (carboxylating) (EC 2.4.2.19), encoded by BNA6.
- H2O + deamido-NAD(+) -> AMP + 2 H+ + nicotinic acid D-ribonucleotide in the peroxisome. deamino-NAD diphosphatase (EC 3.6.1.22), encoded by NPY1. New rxns from databases curation (PR #304)

Genes: NPY1, YEF1, UTR1, POS5, SIR2, HST4, HST1, HST3, HST2, QNS1, NPT1, PNC1, POF1, NMA1, NMA2, BNA6